One subsystem of SRR9206189.asm1 (Gibbons-Lab/2021_microbiome_course_data), a genome-scale metabolic model of an organism or community that the file does not name: 3 reactions and 1 gene.
The model file names no subsystems; reactions are grouped by the subsystem or pathway that their identifiers have in BiGG, VMH, KEGG or MetaCyc, so a group may be only a fragment of its pathway.

1. Mannase
   H2O + Mannotetraose → D-Mannose + Mannotriose (beta-1,4)  (cytosol)
   Genes: k141_3_4

2. Mannase
   H2O + Mannotriose (beta-1,4) → D-Mannose + Mannobiose (beta-1,4)  (cytosol)
   Genes: k141_3_4

3. Mannase
   H2O + Mannobiose (beta-1,4) → 2 D-Mannose  (cytosol)
   Genes: k141_3_4

Subsystem: Mannan Metabolism